One subsystem of AGORA 1.03 Arcobacter butzleri RM4018, a genome-scale metabolic model of Arcobacter butzleri RM4018: 6 reactions and 4 genes.

- 3,4-Dihydroxymandelaldehyde + proton + Nicotinamide adenine dinucleotide - reduced <-> 3,4-Dihydroxyphenylethyleneglycol + Nicotinamide adenine dinucleotide in the cytosol. 3, 4-Dihydroxyphenylethyleneglycol:NAD+ Oxidoreductase (EC 1.1.1.1), encoded by g.1095.peg.2068.
- L-Arogenate + Nicotinamide adenine dinucleotide <-> carbon dioxide + Nicotinamide adenine dinucleotide - reduced + L-tyrosine in the cytosol. Arogenate dehydrogenase (NAD+), encoded by 367737.4.peg.1196.
- Water + L-tyrosine -> Ammonium + Phenol + pyruvate in the cytosol. L tyrosine phenol lyase deaminating pyruvate forming (EC 4.1.99.19), encoded by unknown gene.
- 2-Oxoglutarate + L-tyrosine <-> 3-(4-hydroxyphenyl)pyruvate + L-glutamate(1-) in the cytosol. Tyrosine Transaminase (EC 2.6.1.1, 2.6.1.5, 2.6.1.57), encoded by 367737.6.peg.2081.
- Nicotinamide adenine dinucleotide + Prephenate -> 3-(4-hydroxyphenyl)pyruvate + carbon dioxide + Nicotinamide adenine dinucleotide - reduced in the cytosol. prephenate dehydrogenase (EC 1.3.1.12), encoded by 367737.4.peg.1196.
- Nicotinamide adenine dinucleotide phosphate + Prephenate -> 3-(4-hydroxyphenyl)pyruvate + carbon dioxide + Nicotinamide adenine dinucleotide phosphate - reduced in the cytosol. PrephenateNADP+ oxidoreductase(decarboxylating) (EC 1.3.1.13), encoded by g.1095.peg.879.

Subsystem: Tyrosine metabolism